AGORA 1.03 Brevibacillus brevis NBRC 100599: Glutathione metabolism
Organism: Brevibacillus brevis NBRC 100599
5 reactions and 11 genes.

1. Alanyl Aminopeptidase (Cys-Gly), EC 3.4.11.1, 3.4.11.2, 3.4.11.23
   L-cysteinylglycine + H2O → L-cysteine + Glycine  (cytosol)
   Genes: (g.1051.peg.3989 or g.1051.peg.1169 or g.1051.peg.4715) or g.1051.peg.4095 or (g.1051.peg.3218 or g.1051.peg.1320 or g.1051.peg.1695)

2. 5-Oxoproline Amidohydrolase (ATP-Hydrolysing) (Ir)
   5-oxoprolinate + ATP + 2 H2O → ADP + L-glutamate(1-) + H+ + phosphate  (cytosol)
   Genes: g.1051.peg.4389

3. (5-Glutamyl)-peptide:amino-acid 5-glutamyltransferase
   L-3-Cyanoalanine + L-glutamate(1-) + H+ ⇌ gamma-Glutamyl-beta-cyanoalanine + H2O  (cytosol)
   Genes: g.1051.peg.4431 or g.1051.peg.2424 or g.1051.peg.4538

4. (5-Glutamyl)-peptide:amino-acid 5-glutamyltransferase
   L-3-Cyanoalanine + L-glutamate(1-) + 2 H+ → gamma-Glutamyl-3-aminopropiononitrile + CO2 + H2O  (cytosol)
   Genes: g.1051.peg.4538 or g.1051.peg.2424 or g.1051.peg.4431

5. Gamma-glutamyltransferase
   L-cysteinylglycine + L-glutamate(1-) → Reduced glutathione + H2O  (cytosol)
   Genes: g.1051.peg.2424 or g.1051.peg.4431 or g.1051.peg.4538